One subsystem of The Consensus Genome-Scale Metabolic Model of Yeast (hongzhonglu/digital_cell_course), a genome-scale metabolic model of Saccharomyces cerevisiae S288C: 6 reactions and 3 genes.

reaction | equation | compartment | EC | gene rule | PMID
H+ transport, mitochondrion-mitochondrial membrane | H+ [mitochondrion] <-> H+ [mitochondrial membrane] | several | - | - | -
glycerol 3-phosphate transport, mitochondrion-mitochondrial membrane | glycerol 3-phosphate [mitochondrion] <-> glycerol 3-phosphate [mitochondrial membrane] | several | - | - | -
CMP transport, mitochondrion-mitochondrial membrane | CMP [mitochondrion] <-> CMP [mitochondrial membrane] | several | - | RIM2 [YBR192W] | -
CTP transport, mitochondrion-mitochondrial membrane | CTP [mitochondrion] <-> CTP [mitochondrial membrane] | several | - | RIM2 [YBR192W] | -
phosphate transport, mitochondrion-mitochondrial membrane | phosphate [mitochondrion] <-> phosphate [mitochondrial membrane] | several | - | PIC2 [YER053C] or MIR1 [YJR077C] | -
diphosphate transport, mitochondrion-mitochondrial membrane | diphosphate [mitochondrion] <-> diphosphate [mitochondrial membrane] | several | - | - | -

Subsystem: Transport [m, mm]